Glycerophospholipid metabolism in an organism or community that the file does not name
Subsystem of SRR9206296.asm1 (Gibbons-Lab/2021_microbiome_course_data), a genome-scale metabolic model of an organism or community that the file does not name. It holds 94 reactions and 12 genes.
The model file names no subsystems; reactions are grouped by the subsystem or pathway that their identifiers have in BiGG, VMH, KEGG or MetaCyc, so a group may be only a fragment of its pathway.

1. 2 acyl acyl carrier protein glycerophospho glycerol acyltransferase  n C160 (2AACLPGT161)
   2-Acyl-sn-glycero-3-phosphoglycerol (n-C16:1) + Cis-hexadec-9-enoyl-[acyl-carrier protein] (n-C16:1) -> Acyl carrier protein + Phosphatidylglycerol (dihexadec-9-enoyl, n-C16:1)  (cytosol)
   Genes: k141_64_157

2. 2 acyl acyl carrier protein glycerophospho glycerol acyltransferase  n C160 (2AACLPPEAT161)
   2-Acyl-sn-glycero-3-phosphoethanolamine (n-C16:1) + Cis-hexadec-9-enoyl-[acyl-carrier protein] (n-C16:1) -> Acyl carrier protein + Phosphatidylethanolamine (dihexadec-9enoyl, n-C16:1)  (cytosol)
   Genes: k141_64_157

3. 2-acyl-glycerophospho-ethanolamine acyltransferase (n-C12:0) (2AGPEAT120)
   2-Acyl-sn-glycero-3-phosphoethanolamine (n-C12:0) + ATP + Dodecanoate (n-C12:0) -> AMP + Phosphatidylethanolamine (didodecanoyl, n-C12:0) + Diphosphate  (cytosol)
   Genes: k141_39_32

4. 2-acyl-glycerophospho-ethanolamine acyltransferase (n-C14:0) (2AGPEAT140)
   2-Acyl-sn-glycero-3-phosphoethanolamine (n-C14:0) + ATP + Tetradecanoate (n-C14:0) -> AMP + Phosphatidylethanolamine (ditetradecanoyl, n-C14:0) + Diphosphate  (cytosol)
   Genes: k141_39_32

5. 2-acyl-glycerophospho-ethanolamine acyltransferase (n-C14:1) (2AGPEAT141)
   2-Acyl-sn-glycero-3-phosphoethanolamine (n-C14:1) + ATP + Tetradecenoate (n-C14:1) -> AMP + Phosphatidylethanolamine (ditetradec-7-enoyl, n-C14:1) + Diphosphate  (cytosol)
   Genes: k141_39_32

6. 2-acyl-glycerophospho-ethanolamine acyltransferase (n-C16:0) (2AGPEAT160), EC 2.3.1.40
   2-Acyl-sn-glycero-3-phosphoethanolamine (n-C16:0) + ATP + Hexadecanoate (n-C16:0) -> AMP + Phosphatidylethanolamine (dihexadecanoyl, n-C16:0) + Diphosphate  (cytosol)
   Genes: k141_39_32

7. 2-acyl-glycerophospho-ethanolamine acyltransferase (n-C16:1) (2AGPEAT161)
   2-Acyl-sn-glycero-3-phosphoethanolamine (n-C16:1) + ATP + Hexadecenoate (n-C16:1) -> AMP + Phosphatidylethanolamine (dihexadec-9enoyl, n-C16:1) + Diphosphate  (cytosol)
   Genes: k141_39_32

8. 2-acyl-glycerophospho-ethanolamine acyltransferase (n-C18:0) (2AGPEAT180), EC 2.3.1.40
   2-Acyl-sn-glycero-3-phosphoethanolamine (n-C18:0) + ATP + Octadecanoate (n-C18:0) -> AMP + Phosphatidylethanolamine (dioctadecanoyl, n-C18:0) + Diphosphate  (cytosol)
   Genes: k141_39_32

9. 2-acyl-glycerophospho-ethanolamine acyltransferase (n-C18:1) (2AGPEAT181)
   2-Acyl-sn-glycero-3-phosphoethanolamine (n-C18:1) + ATP + Octadecenoate (n-C18:1) -> AMP + Phosphatidylethanolamine (dioctadec-11-enoyl, n-C18:1) + Diphosphate  (cytosol)
   Genes: k141_39_32

10. 2-acyl-glycerophospho-glycerol acyltransferase (n-C12:0) (2AGPGAT120)
   2-Acyl-sn-glycero-3-phosphoglycerol (n-C12:0) + ATP + Dodecanoate (n-C12:0) -> AMP + Phosphatidylglycerol (didodecanoyl, n-C12:0) + Diphosphate  (cytosol)
   Genes: k141_39_32

11. 2-acyl-glycerophospho-glycerol acyltransferase (n-C14:1) (2AGPGAT141)
   2-Acyl-sn-glycero-3-phosphoglycerol (n-C14:1) + ATP + Tetradecenoate (n-C14:1) -> AMP + Phosphatidylglycerol (ditetradec-7-enoyl, n-C14:1) + Diphosphate  (cytosol)
   Genes: k141_39_32

12. 2-acyl-glycerophospho-glycerol acyltransferase (n-C16:0) (2AGPGAT160)
   2-Acyl-sn-glycero-3-phosphoglycerol (n-C16:0) + ATP + Hexadecanoate (n-C16:0) -> AMP + Phosphatidylglycerol (dihexadecanoyl, n-C16:0) + Diphosphate  (cytosol)
   Genes: k141_39_32

13. Cardiolipin synthase (n-C16:0) (CLPNS160)
   2 Phosphatidylglycerol (dihexadecanoyl, n-C16:0) <-> Cardiolipin (tetrahexadecanoyl, n-C16:0) + Glycerol  (cytosol)
   Genes: k141_64_304

14. CLS
   CDP-1,2-dihexadecanoylglycerol + Phosphatidylglycerol (dihexadecanoyl, n-C16:0) <-> Cardiolipin (tetrahexadecanoyl, n-C16:0) + CMP + H+  (cytosol)

15. 2-acyl-glycerophospho-glycerol acyltransferase (n-C16:1) (2AGPGAT161)
   2-Acyl-sn-glycero-3-phosphoglycerol (n-C16:1) + ATP + Hexadecenoate (n-C16:1) -> AMP + Phosphatidylglycerol (dihexadec-9-enoyl, n-C16:1) + Diphosphate  (cytosol)
   Genes: k141_39_32

16. 2-acyl-glycerophospho-glycerol acyltransferase (n-C18:0) (2AGPGAT180)
   2-Acyl-sn-glycero-3-phosphoglycerol (n-C18:0) + ATP + Octadecanoate (n-C18:0) -> AMP + Phosphatidylglycerol (dioctadecanoyl, n-C18:0) + Diphosphate  (cytosol)
   Genes: k141_39_32

17. 2-acyl-glycerophospho-glycerol acyltransferase (n-C18:1) (2AGPGAT181)
   2-Acyl-sn-glycero-3-phosphoglycerol (n-C18:1) + ATP + Octadecenoate (n-C18:1) -> AMP + Phosphatidylglycerol (dioctadec-11-enoyl, n-C18:1) + Diphosphate  (cytosol)
   Genes: k141_39_32

18. Acyl-(acyl carrier protein):phosphate acyltransferase (C12:0) (ACPPAT120)
   Dodecanoyl-ACP (n-C12:0ACP) + H+ + Phosphate -> Acyl carrier protein + Dodecanoly-phosphate (n-C12:0)  (cytosol)
   Genes: k141_57_68 or (k141_57_68 and k141_6_9)

19. Acyl-phosphate:glycerol-3-phosphate acyltransferase (C12:0) (APG3PAT120)
   Dodecanoly-phosphate (n-C12:0) + Glycerol 3-phosphate -> 1-dodecanoyl-sn-glycerol 3-phosphate + H+ + Phosphate  (cytosol)
   Genes: k141_20_27

20. 1-tetradecanoyl-sn-glycerol 3-phosphate O-acyltransferase (n-C12:0) (AGPAT120), EC 2.3.1.51
   1-dodecanoyl-sn-glycerol 3-phosphate + Dodecanoyl-ACP (n-C12:0ACP) -> Acyl carrier protein + 1,2-didodecanoyl-sn-glycerol 3-phosphate  (cytosol)
   Genes: k141_49_177

21. CDP-diacylglycerol synthetase (n-C12:0) (DASYN120), EC 2.7.7.41
   CTP + H+ + 1,2-didodecanoyl-sn-glycerol 3-phosphate -> CDP-1,2-didodecanoylglycerol + Diphosphate  (cytosol)
   Genes: k141_28_79

22. Phosphatidylglycerol synthase (n-C12:0) (PGSA120), EC 2.7.8.5
   CDP-1,2-didodecanoylglycerol + Glycerol 3-phosphate -> CMP + H+ + Phosphatidylglycerophosphate (didodecanoyl, n-C12:0)  (cytosol)

23. Acyl-(acyl carrier protein):phosphate acyltransferase (C14:1) (ACPPAT141)
   H+ + Phosphate + Cis-tetradec-7-enoyl-[acyl-carrier protein] (n-C14:1) -> Acyl carrier protein + Tetradecanoyl-phosphate (n-C14:1)  (cytosol)
   Genes: k141_57_68 or (k141_57_68 and k141_6_9)

24. Acyl-phosphate:glycerol-3-phosphate acyltransferase (C14:1) (APG3PAT141)
   Glycerol 3-phosphate + Tetradecanoyl-phosphate (n-C14:1) -> 1-tetradec-7-enoyl-sn-glycerol 3-phosphate + H+ + Phosphate  (cytosol)
   Genes: k141_20_27

25. 1-tetradec-7-enoyl-sn-glycerol 3-phosphate O-acyltransferase (n-C14:1) (AGPAT141), EC 2.3.1.51
   1-tetradec-7-enoyl-sn-glycerol 3-phosphate + Cis-tetradec-7-enoyl-[acyl-carrier protein] (n-C14:1) -> Acyl carrier protein + 1,2-ditetradec-7-enoyl-sn-glycerol 3-phosphate  (cytosol)
   Genes: k141_49_177

26. CDP-diacylglycerol synthetase (n-C14:1) (DASYN141), EC 2.7.7.41
   CTP + H+ + 1,2-ditetradec-7-enoyl-sn-glycerol 3-phosphate -> CDP-1,2-ditetradec-7-enoylglycerol + Diphosphate  (cytosol)
   Genes: k141_28_79

27. Phosphatidylglycerol synthase (n-C14:1) (PGSA141)
   CDP-1,2-ditetradec-7-enoylglycerol + Glycerol 3-phosphate -> CMP + H+ + Phosphatidylglycerophosphate (ditetradec-7-enoyl, n-C14:1)  (cytosol)

28. Acyl-(acyl carrier protein):phosphate acyltransferase (C16:1) (ACPPAT161)
   H+ + Cis-hexadec-9-enoyl-[acyl-carrier protein] (n-C16:1) + Phosphate -> Acyl carrier protein + Hexadecanoyl-phosphate (n-C16:1)  (cytosol)
   Genes: k141_57_68 or (k141_57_68 and k141_6_9)

29. Acyl-phosphate:glycerol-3-phosphate acyltransferase (C16:1) (APG3PAT161)
   Glycerol 3-phosphate + Hexadecanoyl-phosphate (n-C16:1) -> 1-hexadec-9-enoyl-sn-glycerol 3-phosphate + H+ + Phosphate  (cytosol)
   Genes: k141_20_27

30. 1-hexadec-7-enoyl-sn-glycerol 3-phosphate O-acyltransferase (n-C16:1) (AGPAT161), EC 2.3.1.51
   1-hexadec-9-enoyl-sn-glycerol 3-phosphate + Cis-hexadec-9-enoyl-[acyl-carrier protein] (n-C16:1) -> Acyl carrier protein + 1,2-dihexadec-9-enoyl-sn-glycerol 3-phosphate  (cytosol)
   Genes: k141_49_177

31. CDP-diacylglycerol synthetase (n-C16:1) (DASYN161), EC 2.7.7.41
   CTP + H+ + 1,2-dihexadec-9-enoyl-sn-glycerol 3-phosphate -> CDP-1,2-dihexadec-9-enoylglycerol + Diphosphate  (cytosol)
   Genes: k141_28_79

32. Phosphatidylglycerol synthase (n-C16:1) (PGSA161), EC 2.7.8.5
   CDP-1,2-dihexadec-9-enoylglycerol + Glycerol 3-phosphate -> CMP + H+ + Phosphatidylglycerophosphate (dihexadec-9-enoyl, n-C16:1)  (cytosol)

33. Diacylglycerol kinase (n-C14:0) (DAGK140)
   1,2-Diacyl-sn-glycerol (ditetradecanoyl, n-C14:0) + ATP -> ADP + H+ + 1,2-ditetradecanoyl-sn-glycerol 3-phosphate  (cytosol)

34. CDP-diacylglycerol synthetase (n-C14:0) (DASYN140), EC 2.7.7.41
   CTP + H+ + 1,2-ditetradecanoyl-sn-glycerol 3-phosphate -> CDP-1,2-ditetradecanoylglycerol + Diphosphate  (cytosol)
   Genes: k141_28_79

35. Phosphatidylglycerol synthase (n-C14:0) (PGSA140)
   CDP-1,2-ditetradecanoylglycerol + Glycerol 3-phosphate -> CMP + H+ + Phosphatidylglycerophosphate (ditetradecanoyl, n-C14:0)  (cytosol)

36. Phosphatidylglycerol phosphate phosphatase (n-C14:0) (PGPP140)
   H2O + Phosphatidylglycerophosphate (ditetradecanoyl, n-C14:0) -> Phosphatidylglycerol (ditetradecanoyl, n-C14:0) + Phosphate  (cytosol)

37. Diacylglycerol kinase (n-C16:0) (DAGK160), EC 2.7.1.107
   1,2-Diacyl-sn-glycerol (dihexadecanoyl, n-C16:0) + ATP -> ADP + H+ + 1,2-dihexadecanoyl-sn-glycerol 3-phosphate  (cytosol)
   Genes: k141_20_12

38. CDP-diacylglycerol synthetase (n-C16:0) (DASYN160), EC 2.7.7.41
   CTP + H+ + 1,2-dihexadecanoyl-sn-glycerol 3-phosphate -> CDP-1,2-dihexadecanoylglycerol + Diphosphate  (cytosol)
   Genes: k141_28_79

39. Phosphatidylglycerol synthase (n-C16:0) (PGSA160), EC 2.7.8.5
   CDP-1,2-dihexadecanoylglycerol + Glycerol 3-phosphate -> CMP + H+ + Phosphatidylglycerophosphate (dihexadecanoyl, n-C16:0)  (cytosol)

40. Diacylglycerol kinase (n-C18:0) (DAGK180)
   1,2-Diacyl-sn-glycerol (dioctadecanoyl, n-C18:0) + ATP -> ADP + H+ + 1,2-dioctadecanoyl-sn-glycerol 3-phosphate  (cytosol)

41. CDP-diacylglycerol synthetase (n-C18:0) (DASYN180), EC 2.7.7.41
   CTP + H+ + 1,2-dioctadecanoyl-sn-glycerol 3-phosphate -> CDP-1,2-dioctadecanoylglycerol + Diphosphate  (cytosol)
   Genes: k141_28_79

42. Phosphatidylglycerol synthase (n-C18:0) (PGSA180), EC 2.7.8.5
   CDP-1,2-dioctadecanoylglycerol + Glycerol 3-phosphate -> CMP + H+ + Phosphatidylglycerophosphate (dioctadecanoyl, n-C18:0)  (cytosol)

43. Diacylglycerol kinase (n-C18:1) (DAGK181)
   1,2-Diacyl-sn-glycerol (dioctadec-11-enoyl, n-C18:1) + ATP -> ADP + H+ + 1,2-dioctadec-11-enoyl-sn-glycerol 3-phosphate  (cytosol)

44. CDP-diacylglycerol synthetase (n-C18:1) (DASYN181), EC 2.7.7.41
   CTP + H+ + 1,2-dioctadec-11-enoyl-sn-glycerol 3-phosphate -> CDP-1,2-dioctadec-11-enoylglycerol + Diphosphate  (cytosol)
   Genes: k141_28_79

45. Phosphatidylglycerol synthase (n-C18:1) (PGSA181), EC 2.7.8.5
   CDP-1,2-dioctadec-11-enoylglycerol + Glycerol 3-phosphate -> CMP + H+ + Phosphatidylglycerophosphate (dioctadec-11-enoyl, n-C18:1)  (cytosol)

46. Phosphatidylglycerol phosphate phosphatase (periplasm, n-C14:0) (PGPP120pp), EC 3.1.3.27
   H2O + Phosphatidylglycerophosphate (didodecanoyl, n-C12:0) -> Phosphatidylglycerol (didodecanoyl, n-C12:0) + Phosphate  (periplasm)

47. Cardiolipin synthase (periplasmic, n-C12:0) (CLPNS120pp)
   2 Phosphatidylglycerol (didodecanoyl, n-C12:0) <-> Cardiolipin (tetradodecanoyl, n-C12:0) + Glycerol  (periplasm)
   Genes: k141_50_317 or k141_64_304

48. Cardiolipin hydrolase (periplasm, n-C12:0) (CLPNH120pp)
   Cardiolipin (tetradodecanoyl, n-C12:0) + H2O -> H+ + 1,2-didodecanoyl-sn-glycerol 3-phosphate + Phosphatidylglycerol (didodecanoyl, n-C12:0)  (periplasm)

49. Phospholipase A2 (phosphatidate, n-C12:0) (periplasm) (PLIPA2A120pp), EC 3.1.1.4
   H2O + 1,2-didodecanoyl-sn-glycerol 3-phosphate -> 1-dodecanoyl-sn-glycerol 3-phosphate + Dodecanoate (n-C12:0) + H+  (periplasm)

50. Lysophospholipase L1 (2-acylglycerophosphotidate, n-C12:0) (periplasm) (LPLIPAL1A120pp), EC 3.1.1.5
   1-dodecanoyl-sn-glycerol 3-phosphate + H2O -> Dodecanoate (n-C12:0) + Glycerol 3-phosphate + H+  (periplasm)

51. Phospholipase A1 (phosphatidylglycerol, n-C12:0) (periplasm) (PLIPA1G120pp)
   H2O + Phosphatidylglycerol (didodecanoyl, n-C12:0) -> 2-Acyl-sn-glycero-3-phosphoglycerol (n-C12:0) + Dodecanoate (n-C12:0) + H+  (periplasm)

52. Cardiolipin synthase (periplasmic, n-C14:0) (CLPNS140pp)
   2 Phosphatidylglycerol (ditetradecanoyl, n-C14:0) <-> Cardiolipin (tetratetradecanoyl, n-C14:0) + Glycerol  (periplasm)
   Genes: k141_50_317 or k141_64_304

53. Cardiolipin hydrolase (periplasm, n-C14:0) (CLPNH140pp)
   Cardiolipin (tetratetradecanoyl, n-C14:0) + H2O -> H+ + 1,2-ditetradecanoyl-sn-glycerol 3-phosphate + Phosphatidylglycerol (ditetradecanoyl, n-C14:0)  (periplasm)

54. Phosphatidate phosphatase (periplasmic, n-C14:0) (PAPA140pp)
   H2O + 1,2-ditetradecanoyl-sn-glycerol 3-phosphate -> 1,2-Diacyl-sn-glycerol (ditetradecanoyl, n-C14:0) + Phosphate  (periplasm)

55. Cardiolipin synthase (periplasmic, n-C14:1) (CLPNS141pp)
   2 Phosphatidylglycerol (ditetradec-7-enoyl, n-C14:1) <-> Cardiolipin (tetratetradec-7-enoyl, n-C14:1) + Glycerol  (periplasm)
   Genes: k141_50_317 or k141_64_304

56. Cardiolipin hydrolase (periplasm, n-C14:1) (CLPNH141pp)
   Cardiolipin (tetratetradec-7-enoyl, n-C14:1) + H2O -> H+ + 1,2-ditetradec-7-enoyl-sn-glycerol 3-phosphate + Phosphatidylglycerol (ditetradec-7-enoyl, n-C14:1)  (periplasm)

57. Phospholipase A2 (phosphatidate, n-C14:1) (periplasm) (PLIPA2A141pp), EC 3.1.1.4
   H2O + 1,2-ditetradec-7-enoyl-sn-glycerol 3-phosphate -> 1-tetradec-7-enoyl-sn-glycerol 3-phosphate + H+ + Tetradecenoate (n-C14:1)  (periplasm)

58. Lysophospholipase L1 (2-acylglycerophosphotidate, n-C14:1) (periplasm) (LPLIPAL1A141pp), EC 3.1.1.5
   1-tetradec-7-enoyl-sn-glycerol 3-phosphate + H2O -> Glycerol 3-phosphate + H+ + Tetradecenoate (n-C14:1)  (periplasm)

59. Phospholipase A1 (phosphatidylglycerol, n-C14:1) (periplasm) (PLIPA1G141pp)
   H2O + Phosphatidylglycerol (ditetradec-7-enoyl, n-C14:1) -> 2-Acyl-sn-glycero-3-phosphoglycerol (n-C14:1) + H+ + Tetradecenoate (n-C14:1)  (periplasm)

60. Cardiolipin synthase (periplasmic, n-C16:0) (CLPNS160pp)
   2 Phosphatidylglycerol (dihexadecanoyl, n-C16:0) <-> Cardiolipin (tetrahexadecanoyl, n-C16:0) + Glycerol  (periplasm)
   Genes: k141_50_317 or k141_64_304

61. Cardiolipin hydrolase (periplasm, n-C16:0) (CLPNH160pp)
   Cardiolipin (tetrahexadecanoyl, n-C16:0) + H2O -> H+ + 1,2-dihexadecanoyl-sn-glycerol 3-phosphate + Phosphatidylglycerol (dihexadecanoyl, n-C16:0)  (periplasm)

62. Phosphatidate phosphatase (periplasmic, n-C16:0) (PAPA160pp), EC 3.1.3.4
   H2O + 1,2-dihexadecanoyl-sn-glycerol 3-phosphate -> 1,2-Diacyl-sn-glycerol (dihexadecanoyl, n-C16:0) + Phosphate  (periplasm)

63. Phospholipase A1 (phosphatidylglycerol, n-C16:0) (periplasm) (PLIPA1G160pp)
   H2O + Phosphatidylglycerol (dihexadecanoyl, n-C16:0) -> 2-Acyl-sn-glycero-3-phosphoglycerol (n-C16:0) + H+ + Hexadecanoate (n-C16:0)  (periplasm)

64. Cardiolipin synthase (periplasmic, n-C16:1) (CLPNS161pp)
   2 Phosphatidylglycerol (dihexadec-9-enoyl, n-C16:1) <-> Cardiolipin (tetrahexadec-9-enoyl, n-C16:1) + Glycerol  (periplasm)
   Genes: k141_50_317 or k141_64_304

65. Cardiolipin hydrolase (periplasm, n-C16:1) (CLPNH161pp)
   Cardiolipin (tetrahexadec-9-enoyl, n-C16:1) + H2O -> H+ + 1,2-dihexadec-9-enoyl-sn-glycerol 3-phosphate + Phosphatidylglycerol (dihexadec-9-enoyl, n-C16:1)  (periplasm)

66. Phospholipase A2 (phosphatidate, n-C16:1) (periplasm) (PLIPA2A161pp)
   H2O + 1,2-dihexadec-9-enoyl-sn-glycerol 3-phosphate -> 1-hexadec-9-enoyl-sn-glycerol 3-phosphate + H+ + Hexadecenoate (n-C16:1)  (periplasm)

67. Lysophospholipase L1 (2-acylglycerophosphotidate, n-C16:1) (periplasm) (LPLIPAL1A161pp)
   1-hexadec-9-enoyl-sn-glycerol 3-phosphate + H2O -> Glycerol 3-phosphate + H+ + Hexadecenoate (n-C16:1)  (periplasm)

68. Phospholipase A1 (phosphatidylglycerol, n-C16:1) (periplasm) (PLIPA1G161pp)
   H2O + Phosphatidylglycerol (dihexadec-9-enoyl, n-C16:1) -> 2-Acyl-sn-glycero-3-phosphoglycerol (n-C16:1) + H+ + Hexadecenoate (n-C16:1)  (periplasm)

69. Cardiolipin synthase (periplasmic, n-C18:0) (CLPNS180pp)
   2 Phosphatidylglycerol (dioctadecanoyl, n-C18:0) <-> Cardiolipin (tetraoctadecanoyl, n-C18:0) + Glycerol  (periplasm)
   Genes: k141_50_317 or k141_64_304

70. Cardiolipin hydrolase (periplasm, n-C18:0) (CLPNH180pp)
   Cardiolipin (tetraoctadecanoyl, n-C18:0) + H2O -> H+ + 1,2-dioctadecanoyl-sn-glycerol 3-phosphate + Phosphatidylglycerol (dioctadecanoyl, n-C18:0)  (periplasm)

71. Phosphatidate phosphatase (periplasmic, n-C18:0) (PAPA180pp)
   H2O + 1,2-dioctadecanoyl-sn-glycerol 3-phosphate -> 1,2-Diacyl-sn-glycerol (dioctadecanoyl, n-C18:0) + Phosphate  (periplasm)

72. Phospholipase A1 (phosphatidylglycerol, n-C18:0) (periplasm) (PLIPA1G180pp)
   H2O + Phosphatidylglycerol (dioctadecanoyl, n-C18:0) -> 2-Acyl-sn-glycero-3-phosphoglycerol (n-C18:0) + H+ + Octadecanoate (n-C18:0)  (periplasm)

73. Cardiolipin synthase (periplasmic, n-C18:1) (CLPNS181pp)
   2 Phosphatidylglycerol (dioctadec-11-enoyl, n-C18:1) <-> Cardiolipin (tetraoctadec-11-enoyl, n-C18:1) + Glycerol  (periplasm)
   Genes: k141_50_317 or k141_64_304

74. Cardiolipin hydrolase (periplasm, n-C18:1) (CLPNH181pp)
   Cardiolipin (tetraoctadec-11-enoyl, n-C18:1) + H2O -> H+ + 1,2-dioctadec-11-enoyl-sn-glycerol 3-phosphate + Phosphatidylglycerol (dioctadec-11-enoyl, n-C18:1)  (periplasm)

75. Phosphatidate phosphatase (periplasmic, n-C18:1) (PAPA181pp)
   H2O + 1,2-dioctadec-11-enoyl-sn-glycerol 3-phosphate -> 1,2-Diacyl-sn-glycerol (dioctadec-11-enoyl, n-C18:1) + Phosphate  (periplasm)

76. Phospholipase A1 (phosphatidylglycerol, n-C18:1) (periplasm) (PLIPA1G181pp)
   H2O + Phosphatidylglycerol (dioctadec-11-enoyl, n-C18:1) -> 2-Acyl-sn-glycero-3-phosphoglycerol (n-C18:1) + H+ + Octadecenoate (n-C18:1)  (periplasm)

77. Phosphatidylglycerol phosphate phosphatase (periplasm, n-C14:0) (PGPP140pp)
   H2O + Phosphatidylglycerophosphate (ditetradecanoyl, n-C14:0) -> Phosphatidylglycerol (ditetradecanoyl, n-C14:0) + Phosphate  (periplasm)

78. Phosphatidylglycerol phosphate phosphatase (periplasm, n-C14:1) (PGPP141pp)
   H2O + Phosphatidylglycerophosphate (ditetradec-7-enoyl, n-C14:1) -> Phosphatidylglycerol (ditetradec-7-enoyl, n-C14:1) + Phosphate  (periplasm)

79. Phosphatidylglycerol phosphate phosphatase (periplasm, n-C16:0) (PGPP160pp), EC 3.1.3.27
   H2O + Phosphatidylglycerophosphate (dihexadecanoyl, n-C16:0) -> Phosphatidylglycerol (dihexadecanoyl, n-C16:0) + Phosphate  (periplasm)

80. Phosphatidylglycerol phosphate phosphatase (periplasm, n-C16:1) (PGPP161pp), EC 3.1.3.27
   H2O + Phosphatidylglycerophosphate (dihexadec-9-enoyl, n-C16:1) -> Phosphatidylglycerol (dihexadec-9-enoyl, n-C16:1) + Phosphate  (periplasm)

81. Phosphatidylglycerol phosphate phosphatase (periplasm, n-C18:0) (PGPP180pp), EC 3.1.3.27
   H2O + Phosphatidylglycerophosphate (dioctadecanoyl, n-C18:0) -> Phosphatidylglycerol (dioctadecanoyl, n-C18:0) + Phosphate  (periplasm)

82. Phosphatidylglycerol phosphate phosphatase (periplasm, n-C18:1) (PGPP181pp), EC 3.1.3.27
   H2O + Phosphatidylglycerophosphate (dioctadec-11-enoyl, n-C18:1) -> Phosphatidylglycerol (dioctadec-11-enoyl, n-C18:1) + Phosphate  (periplasm)

83. Phospholipase A1 (phosphatidylethanolamine, n-C12:0) (periplasm) (PLIPA1E120pp)
   H2O + Phosphatidylethanolamine (didodecanoyl, n-C12:0) -> 2-Acyl-sn-glycero-3-phosphoethanolamine (n-C12:0) + Dodecanoate (n-C12:0) + H+  (periplasm)

84. Phospholipase A1 (phosphatidylethanolamine, n-C14:0) (periplasm) (PLIPA1E140pp)
   H2O + Phosphatidylethanolamine (ditetradecanoyl, n-C14:0) -> 2-Acyl-sn-glycero-3-phosphoethanolamine (n-C14:0) + H+ + Tetradecanoate (n-C14:0)  (periplasm)

85. Phospholipase A1 (phosphatidylethanolamine, n-C14:1) (periplasm) (PLIPA1E141pp)
   H2O + Phosphatidylethanolamine (ditetradec-7-enoyl, n-C14:1) -> 2-Acyl-sn-glycero-3-phosphoethanolamine (n-C14:1) + H+ + Tetradecenoate (n-C14:1)  (periplasm)

86. Phospholipase A1 (phosphatidylethanolamine, n-C16:0) (periplasm) (PLIPA1E160pp), EC 3.1.1.32
   H2O + Phosphatidylethanolamine (dihexadecanoyl, n-C16:0) -> 2-Acyl-sn-glycero-3-phosphoethanolamine (n-C16:0) + H+ + Hexadecanoate (n-C16:0)  (periplasm)

87. Phospholipase A1 (phosphatidylethanolamine, n-C16:1) (periplasm) (PLIPA1E161pp)
   H2O + Phosphatidylethanolamine (dihexadec-9enoyl, n-C16:1) -> 2-Acyl-sn-glycero-3-phosphoethanolamine (n-C16:1) + H+ + Hexadecenoate (n-C16:1)  (periplasm)

88. Phospholipase A1 (phosphatidylethanolamine, n-C18:0) (periplasm) (PLIPA1E180pp), EC 3.1.1.32
   H2O + Phosphatidylethanolamine (dioctadecanoyl, n-C18:0) -> 2-Acyl-sn-glycero-3-phosphoethanolamine (n-C18:0) + H+ + Octadecanoate (n-C18:0)  (periplasm)

89. Phospholipase A1 (phosphatidylethanolamine, n-C18:1) (periplasm) (PLIPA1E181pp)
   H2O + Phosphatidylethanolamine (dioctadec-11-enoyl, n-C18:1) -> 2-Acyl-sn-glycero-3-phosphoethanolamine (n-C18:1) + H+ + Octadecenoate (n-C18:1)  (periplasm)

90. Glycerol-3-phosphate acyltransferase (C12:0) (G3PAT120), EC 2.3.1.15
   Dodecanoyl-ACP (n-C12:0ACP) + Glycerol 3-phosphate -> 1-dodecanoyl-sn-glycerol 3-phosphate + Acyl carrier protein  (cytosol)
   Genes: k141_57_68 or k141_6_9

91. Glycerol-3-phosphate acyltransferase (C14:1) (G3PAT141), EC 2.3.1.15
   Glycerol 3-phosphate + Cis-tetradec-7-enoyl-[acyl-carrier protein] (n-C14:1) -> 1-tetradec-7-enoyl-sn-glycerol 3-phosphate + Acyl carrier protein  (cytosol)
   Genes: k141_6_9

92. Glycerol-3-phosphate acyltransferase (C16:1) (G3PAT161), EC 2.3.1.15
   Glycerol 3-phosphate + Cis-hexadec-9-enoyl-[acyl-carrier protein] (n-C16:1) -> 1-hexadec-9-enoyl-sn-glycerol 3-phosphate + Acyl carrier protein  (cytosol)
   Genes: k141_20_27 or k141_57_68 or k141_6_9

93. Glycerol 3 phosphate dehydrogenase  NAD (G3PD1ir), EC 1.1.1.8, 1.1.1.94
   Dihydroxyacetone phosphate + H+ + NADH <-> Glycerol 3-phosphate + NAD+  (cytosol)
   Genes: k141_2_220

94. Glycerol 3 phosphate dehydrogenase  menaquinone 7 (G3PD4)
   Glycerol 3-phosphate + Menaquinone 7 -> Dihydroxyacetone phosphate + Menaquinol 7  (cytosol)
   Genes: k141_28_10

Genes: k141_64_157, k141_39_32, k141_57_68, k141_6_9, k141_49_177, k141_20_27, k141_50_317, k141_64_304, k141_20_12, k141_28_79, k141_2_220, k141_28_10